1262882.0 (lanl/friendlyNets): Cysteine and methionine metabolism
Organism: Eubacterium sp. CAG:180
13 reactions and 10 genes.
The model file names no subsystems; reactions are grouped by the subsystem or pathway that their identifiers have in BiGG, VMH, KEGG or MetaCyc, so a group may be only a fragment of its pathway.

1. acetyl-CoA:L-serine O-acetyltransferase (rxn00423_c0), EC 2.3.1.30
   Acetyl-CoA + L-Serine => CoA + O-Acetyl-L-serine  (cytosol)
   Genes: CCY90116.1

2. O3-acetyl-L-serine:hydrogen-sulfide 2-amino-2-carboxyethyltransferase (rxn00649_c0), EC 2.5.1.47, 2.5.1.65
   H2S + O-Acetyl-L-serine => Acetate + L-Cysteine  (cytosol)
   Genes: CCY92332.1

3. O-Succinyl-L-homoserine succinate-lyase (adding cysteine) (rxn15395_c0), EC 2.5.1.48, 4.2.99.9
   L-Cysteine + O-Succinyl-L-homoserine <=> (2R)-2-azaniumyl-4-{[(2R)-2-azaniumyl-2-carboxylatoethyl]sulfanyl}butanoate + Succinate + H+  (cytosol)
   Genes: CCY92333.1 or CCY90103.1

4. L-cysteine:2-oxoglutarate aminotransferase (rxn15091_c0), EC 2.6.1.1
   2-Oxoglutarate + L-Cysteine => D-Glutamate + Mercaptopyruvate  (cytosol)

5. 3-Mercaptopyruvate:cyanide sulfurtransferase (rxn02229_c0), EC 2.8.1.2
   Mercaptopyruvate + Sulfite => Pyruvate + H2S2O3  (cytosol)

6. O-acetyl-L-homoserine acetate-lyase (L-homocysteine forming) (rxn06078_c0)
   O-Acetyl-L-homoserine + H2S2O3 + trdrd => Acetate + H+ + Sulfite + Homocysteine + trdox  (cytosol)
   Genes: CCY92333.1 or CCY90103.1

7. 5-Methyltetrahydrofolate:L-homocysteine S-methyltransferase (rxn00693_c0), EC 2.1.1.13
   Homocysteine + 5-Methyltetrahydrofolate <=> L-Methionine + Tetrahydrofolate  (cytosol)
   Genes: CCY91045.1 or CCY91047.1

8. ATP:L-methionine S-adenosyltransferase (rxn00126_c0), EC 2.5.1.6
   H2O + ATP + L-Methionine => S-Adenosyl-L-methionine + Phosphate + PPi + H+  (cytosol)
   Genes: CCY90525.1

9. S-Adenosyl-L-homocysteine hydrolase (rxn00141_c0), EC 3.3.1.1
   S-Adenosyl-homocysteine + H2O <=> Homocysteine + Adenosine  (cytosol)
   Genes: CCY91170.1

10. 5-Methylthio-5-deoxy-D-ribose-1-phosphate ketol-isomerase (rxn03057_c0), EC 5.3.1.23
   methylthioribose-1-phosphate <=> methylthioribulose-1-phosphate  (cytosol)
   Genes: CCY91676.1

11. O-acetyl-L-homoserine:hydrogen sulfide S-(3-amino-3-carboxypropyl)transferase (rxn00952_c0), EC 2.5.1.49, 4.2.99.10
   H2S + O-Acetyl-L-homoserine => Acetate + Homocysteine  (cytosol)
   Genes: CCY92333.1 or CCY90103.1

12. Succinyl-CoA:L-homoserine O-succinyltransferase (rxn01304_c0), EC 2.3.1.46
   Succinyl-CoA + L-Homoserine => CoA + O-Succinyl-L-homoserine  (cytosol)
   Genes: CCY90982.1

13. O4-succinyl-L-homoserine:hydrogen sulfide S-(3-amino-3-carboxypropyl)transferase (rxn05957_c0), EC 2.5.1.-, 2.5.1.48
   O-Succinyl-L-homoserine + H2S => Succinate + Homocysteine  (cytosol)
   Genes: CCY92333.1 or CCY90103.1

Genes: CCY90116.1, CCY92332.1, CCY91676.1, CCY92333.1, CCY90103.1, CCY90525.1, CCY91045.1, CCY91047.1, CCY91170.1, CCY90982.1